One subsystem of AGORA2 Clostridium bifermentans ATCC 19299, a genome-scale metabolic model of Clostridium bifermentans ATCC 19299, version 2.01: 13 reactions and 14 genes.

1. dCMP deaminase irreversible
   dCMP + H2O + H+ => dUMP + Ammonium  (cytosol)
   Genes: g.208271.CDS.2911

2. 5-Nucleotidase (dUMP), EC 3.1.3.5, 3.1.3.89
   dUMP + H2O => Deoxyuridine + phosphate  (cytosol)
   Genes: g.208271.CDS.2220

3. dCTP aminohydrolase (dUMP-forming)
   dCTP + 2 H2O => dUMP + Ammonium + Diphosphate  (cytosol)
   Genes: g.208271.CDS.1855

4. Deoxycytidine Deaminase, EC 3.5.4.5
   Deoxycytidine + H2O + H+ => Deoxyuridine + Ammonium  (cytosol)
   Genes: g.208271.CDS.1855 or g.208271.CDS.54

5. Dihydropyrimidinase (5, 6-Dihydrouracil), EC 3.5.2.2
   5,6-dihydrouracil + H2O => N-carbamoyl-beta-alaninate + H+  (cytosol)
   Genes: g.208271.CDS.2325 or g.208271.CDS.2865

6. Dihydropyrimidinase (Dihydrothymine), EC 3.5.2.2
   5,6-dihydrothymine + H2O => 3-Ureidoisobutyrate + H+  (cytosol)
   Genes: g.208271.CDS.2865 or g.208271.CDS.2325

7. Dihydrouracil Dehydrogenase (NADP), EC 1.3.1.2
   5,6-dihydrouracil + NADP+ <=> H+ + NADPH + uracil  (cytosol)
   Genes: g.208271.CDS.2737

8. Pyrimidine-Nucleoside Phosphorylase (Uracil), EC 2.4.2.2, 2.4.2.3
   phosphate + Uridine <=> alpha-D-Ribose 1-phosphate + uracil  (cytosol)
   Genes: (g.208271.CDS.1240 or g.208271.CDS.2354) or g.208271.CDS.1943

9. pyrimidine nucleoside phosphorylase cytosine, EC 2.4.2.2
   cytosine + alpha-D-Ribose 1-phosphate <=> Cytidine + phosphate  (cytosol)
   Genes: g.208271.CDS.1240 or g.208271.CDS.2354

10. Cytidine Deaminase, EC 3.5.4.5
   Cytidine + H2O + H+ => Ammonium + Uridine  (cytosol)
   Genes: g.208271.CDS.1855 or g.208271.CDS.54

11. Dihydrothymin Dehydrogenase (NADP), EC 1.3.1.2
   5,6-dihydrothymine + NADP+ <=> H+ + NADPH + Thymine  (cytosol)
   Genes: g.208271.CDS.2737

12. DUTP Diphosphatase, EC 3.6.1.-, 3.6.1.23, 3.6.1.9
   dUTP + H2O => dUMP + H+ + Diphosphate  (cytosol)
   Genes: g.208271.CDS.2285 or g.208271.CDS.157

13. P1,P4-Bis(5-nucleosyl)-tetraphosphate nucleotidohydrolase, EC 3.6.1.17
   H2O + P1,P4-Bis(5-uridyl) tetraphosphate; UppppU <=> 2 H+ + UMP + UTP  (cytosol)
   Genes: g.208271.CDS.1900 or g.208271.CDS.2385

Subsystem: Pyrimidine catabolism